Path2Models BMID000000142481: Phosphonate and phosphinate metabolism
Organism: Listeria monocytogenes N53-1
2 reactions and 2 genes.
The model assigns no subsystems; reactions are grouped by the KEGG pathway of their KEGG reaction, so a group may be only a fragment of its pathway. Arrows are two-way because the pipeline did not curate directions.

- H2O + hydrogen phosphonatoacetate(2-) <-> H(+) + acetate + phosphate in the intracellular. Phosphonoacetate phosphonohydrolase (EC 3.11.1.2), encoded by BN419_0429. KEGG R00318.
- H(+) + CoA + N-acetyl demethylphosphinothricin <-> acetyl-CoA(4-) + demethyl-phosphinothricin in the intracellular. acetyl-CoA:demethylphosphinothricin N-acetyltransferase (EC 2.3.1.-), encoded by BN419_1641. KEGG R08871.